One subsystem of SRR9275402.asm1 (Gibbons-Lab/2021_microbiome_course_data), a genome-scale metabolic model of an organism or community that the file does not name: 20 reactions and 7 genes.
The model file names no subsystems; reactions are grouped by the subsystem or pathway that their identifiers have in BiGG, VMH, KEGG or MetaCyc, so a group may be only a fragment of its pathway.

- N-Carbamoyl-beta-alanine + H2O + 2 H+ → Beta-Alanine + CO2 + Ammonium in the cytosol. Beta-ureidopropionase (EC 3.5.1.6), encoded by k141_308_20. Rhea 11184, 11185; KEGG R00905; MetaNetX MNXR96347.
- DATP + Uridine → DADP + H+ + UMP in the cytosol. DATP:uridine 5'-phosphotransferase (EC 2.7.1.48), encoded by k141_225_8. KEGG R01549; MetaNetX MNXR97177.
- DCMP + H2O + H+ → DUMP + Ammonium in the cytosol. DCMP deaminase (EC 3.5.4.12), encoded by k141_372_164 or k141_390_8. Rhea 22924, 22925; KEGG R01663; MetaNetX MNXR97185.
- DGTP + Uridine → DGDP + H+ + UMP in the cytosol. DGTP:uridine 5'-phosphotransferase (EC 2.7.1.48), encoded by k141_225_8. KEGG R01880; MetaNetX MNXR97351.
- DTTP + Uridine → DTDP + H+ + UMP in the cytosol. DTTP:uridine 5'-phosphotransferase (EC 2.7.1.48), encoded by k141_225_8. KEGG R02097; MetaNetX MNXR97811.
- Cytosine + Alpha-D-Ribose 1-phosphate ⇌ Cytidine + Phosphate in the cytosol. Pyrimidine-nucleoside phosphorylase (cytosine) (EC 2.4.2.2), no gene assigned. KEGG R02296; MetaNetX MNXR103376.
- Cytidine + DATP → CMP + DADP + H+ in the cytosol. DATP:cytidine 5'-phosphotransferase (EC 2.7.1.48), encoded by k141_225_8. KEGG R01548; MetaNetX MNXR97172.
- Cytidine + DCTP → CMP + DCDP + H+ in the cytosol. DCTP:cytidine 5'-phosphotransferase (EC 2.7.1.48), encoded by k141_225_8. KEGG R02371; MetaNetX MNXR97200.
- Cytidine + DGTP → CMP + DGDP + H+ in the cytosol. DGTP:cytidine 5'-phosphotransferase (EC 2.7.1.48), encoded by k141_225_8. KEGG R02091; MetaNetX MNXR97326.
- Cytidine + DTTP → CMP + DTDP + H+ in the cytosol. DTTP:cytidine 5'-phosphotransferase (EC 2.7.1.48), encoded by k141_225_8. KEGG R02096; MetaNetX MNXR97808.
- Cytidine + DUTP ⇌ CMP + DUDP + H+ in the cytosol. DUTP:cytidine 5'-phosphotransferase (EC 2.7.1.48), encoded by k141_225_8. KEGG R02372; MetaNetX MNXR97821.
- Cytidine + ITP → CMP + H+ + IDP in the cytosol. ITP:cytidine 5'-phosphotransferase (EC 2.7.1.48), encoded by k141_186_18 or k141_225_8. KEGG R00962; MetaNetX MNXR100885.
- H+ + IDP + Phosphoenolpyruvate → ITP + Pyruvate in the cytosol. Pyruvate kinase(5) (EC 2.7.1.40), encoded by k141_23_23. KEGG R00724; MetaNetX MNXR103374.
- ITP + Uridine → H+ + IDP + UMP in the cytosol. Uridine kinase (ITP:Uridine) (EC 2.7.1.48), encoded by k141_186_18 or k141_225_8. KEGG R00970; MetaNetX MNXR105164.
- Cytidine + UTP → CMP + H+ + UDP in the cytosol. UTP:cytidine 5'-phosphotransferase (EC 2.7.1.48), encoded by k141_225_8. KEGG R00516; MetaNetX MNXR105173.
- CTP + Reduced FMN → DCTP + FMN C17H19N4O9P + H2O in the cytosol. RNTR3_2, encoded by k141_214_38.
- DCTP + Uridine → DCDP + H+ + UMP in the cytosol. DCTP:uridine 5'-phosphotransferase (EC 2.7.1.48), encoded by k141_225_8. KEGG R02327; MetaNetX MNXR97206.
- Reduced FMN + UTP → DUTP + FMN C17H19N4O9P + H2O in the cytosol. RNTR4_2, encoded by k141_214_38.
- DUTP + Uridine → DUDP + H+ + UMP in the cytosol. DUTP:uridine 5'-phosphotransferase (EC 2.7.1.48), encoded by k141_225_8. KEGG R02332; MetaNetX MNXR97823.
- Uridine + UTP → H+ + UDP + UMP in the cytosol. UTP:uridine 5'-phosphotransferase (EC 2.7.1.48), encoded by k141_225_8. KEGG R00967; MetaNetX MNXR105177.

Genes: k141_308_20, k141_225_8, k141_372_164, k141_390_8, k141_186_18, k141_23_23, k141_214_38

Subsystem: Pyrimidine metabolism